alkane biosynthesis I in an organism or community that the file does not name
Subsystem of BP (cumbof/muODE), a genome-scale metabolic model of an organism or community that the file does not name. It holds 4 reactions and 1 gene.

reaction | equation | compartment | EC | gene rule | PMID
myristate-[acyl-carrier-protein] ligase | ATP + ACP + Myristic acid → H+ + AMP + PPi + Myristoyl-ACP | cytosol | 6.2.1.20 | ABXX02000005_1_97 | -
laurate-[acyl-carrier-protein] ligase | ATP + ACP + ddca → H+ + AMP + PPi + Dodecanoyl-ACP | cytosol | 6.2.1.20 | ABXX02000005_1_97 | -
acyl-[acyl-carrier-protein] synthetase  (n-C10:0) | ATP + ACP + Decanoate → H+ + AMP + PPi + Decanoyl-ACP | cytosol | 6.2.1.20 | ABXX02000005_1_97 | -
acyl-[acyl-carrier-protein] synthetase  (n-C8:0) | ATP + ACP + octanoate → H+ + AMP + PPi + Octanoyl-ACP | cytosol | 6.2.1.20 | ABXX02000005_1_97 | -